Reactions with no subsystem in Gardnerella vaginalis
Subsystem of 2702.167 (emmamglass/bacterialvaginosis_interactions), a genome-scale metabolic model of Gardnerella vaginalis. It holds 89 reactions and 41 genes.
Identifiers like lacy:A4V08_23345 are KEGG genes, often of other species, which seem to stand in for this genome's matching genes.

1. Os03g0599800 protein, EC 5.4.99.30
   UDP-L-arabinofuranose <-> UDP-L-arabinose  (cytosol)
   Genes: lacy:A4V08_23345 or gvg:HMPREF0421_20414

2. Pled, EC 2.7.7.65
   2 GTP <-> cdiGMP + 2 PPi + 2 H+  (cytosol)
   Genes: pcay:FRD00_28285 or cap:CLDAP_13880 or dto:TOL2_C38020 or bmx:BMS_2753 or mbu:Mbur_1899

3. ATP:adenylylsulfate 3'-phosphotransferase, EC 2.7.1.25
   Adenylylselenate + ATP <-> 3'-Phosphoadenylylselenate + ADP + H+  (cytosol)
   Genes: rpd:RPD_1153 or pmob:HG718_01310 or abq:ABAZ39_06030 or azt:TSH58p_03810 or rpe:RPE_1761 or gak:X907_0578

4. rxn11637
   NADPH + 3'-Phosphoadenylylselenate <-> NADP + Adenosine 3-5-bisphosphate + H+ + Selenite  (cytosol)

5. 3'(2'),5'-BISPHOSPHATE-NUCLEOTIDASE-RXN, EC 3.1.3.7
   Adenosine 3-5-bisphosphate + H2O -> Phosphate + AMP  (cytosol)
   Genes: dal:Dalk_2742 or kst:KSMBR1_2007 or gvg:HMPREF0421_20492

6. Hydrogen selenide:NADP+ oxidoreductase, EC 1.8.1.2
   3 H2O + 3 NADPH + Selenide <-> 3 NADP + 10 H+ + Selenite  (cytosol)

7. N-Acetylmuramoyl-Ala amidohydrolase, EC 3.5.1.28
   N-Acetylmuramoyl-Ala + H2O <-> N-Acetyl-D-muramoate + L-Alanine  (cytosol)
   Genes: aur:HMPREF9243_1865 or lpar:FAM21731_01288 or aft:BBF96_05200 or cth:Cthe_0605

8. aminopeptidase (ala-gln)
   L-ala-L-gln + H2O <-> L-Alanine + L-Glutamine  (cytosol)

9. aminopeptidase (ala-leu)
   L-ala-L-leu + H2O <-> L-Alanine + L-Leucine  (cytosol)

10. aminopeptidase (met-ala)
   L-met-L-ala + H2O <-> L-Alanine + L-Methionine  (cytosol)

11. Protein biosynthesis
   0.05 L-Histidine + 0.05 L-Tryptophan + 0.5 L-Alanine + 0.25 L-Arginine + 0.5 L-Asparagine + 0.5 L-Aspartate + 0.05 L-Cysteine + 0.25 L-Glutamine + 0.5 L-Glutamate + 0.5 Glycine + 0.5 L-Isoleucine + 0.5 L-Leucine + 0.5 L-Lysine + 0.25 L-Methionine + 0.5 L-Phenylalanine + 0.25 L-Proline + 0.5 L-Serine + 0.5 L-Threonine + 0.25 L-Tyrosine + 0.5 L-Valine + H2O + 20 ATP -> Protein biosynthesis + 20 ADP + 20 Phosphate  (cytosol)

12. Biomass Reaction
   0.4 Protein biosynthesis + 0.15 RNA transcription + 0.05 DNA replication + 0.05 Lipid + 0.2 Cell Wall polymer + 0.2 Cofactor Pool + 20 H2O + 20 ATP -> Biomass + 20 ADP + 20 Phosphate  (cytosol)

13. aminopeptidase (ala-his)
   L-ala-L-his + H2O <-> L-Alanine + L-Histidine  (cytosol)

14. para-aminobenzoate synthetase component II
   L-Glutamine + Chorismate -> ABEE + Pyruvate + L-Glutamate + H+  (cytosol)

15. (S)-2-Acetolactate pyruvate-lyase (carboxylating), EC 2.2.1.6
   2-Hydroxyethyl-ThPP + Pyruvate <-> TPP + (2S)-2-hydroxy-2-methyl-3-oxobutanoate  (cytosol)
   Genes: gvh:HMPREF9231_0674

16. (S)-2-Aceto-2-hydroxybutanoate pyruvate-lyase (carboxylating), EC 2.2.1.6
   2-Oxobutyrate + 2-Hydroxyethyl-ThPP <-> 2-Aceto-2-hydroxybutanoate + TPP  (cytosol)
   Genes: gvh:HMPREF9231_0674

17. 2-Acetolactate pyruvate-lyase (carboxylating), EC 2.2.1.6
   Pyruvate + 2-Hydroxyethyl-ThPP <-> TPP + ALCTT  (cytosol)
   Genes: gvh:HMPREF9231_0674

18. Cofactor Pool
   0.005 Mn2+ + 0.005 Na+ + 0.005 Fe2+ + 0.005 BIOT + 0.005 PAN + 0.005 Pyridoxol + 0.005 Folate + 0.005 Nicotinamide + 0.005 ABEE + 0.005 Riboflavin + 0.005 Thiamin + 0.005 Co2+ + 0.005 Mg + 0.005 Ca2+ + 0.005 K+ + 0.005 Cl- + 0.005 Acetyl-CoA + 0.0005 CoA + 0.0005 FAD + 0.005 NAD + 0.005 NADH + 0.005 NADP + 0.005 NADPH + 0.005 ATP + 0.005 ADP + 0.5 Phosphate + 0.005 PPi + 0.005 GTP + 0.005 GDP -> Cofactor Pool  (cytosol)

19. dTDPglucose 4-epimerase, EC 5.1.3.2
   dTDPglucose <-> dTDP-galactose  (cytosol)
   Genes: gva:HMPREF0424_1119 or con:TQ29_09885

20. Monocarboxylic acid amide amidohydrolase, EC 3.5.1.4
   Monocarboxylic acid amide + H2O <-> Carboxylic acid + NH3  (cytosol)
   Genes: vei:Veis_0353 or lagg:B0E33_10030

21. Cyanoglycoside glucohydrolase, EC 3.2.1.21
   Cyanoglycoside + H2O <-> Cyanohydrin + D-Glucose  (cytosol)
   Genes: now:GBF35_11770

22. B-Galactosidase, EC 3.2.1.108, 3.2.1.23
   Galactose + D-Glucose -> LACT + H2O  (cytosol)
   Genes: lrs:PX52LOC_03356

23. Alpha-Amylase, Amy3, Putative / 1,4-Alpha-D-Glucan Glucanohydrolase, Putative, EC 3.2.1.1
   Starch <-> Dextrin  (cytosol)
   Genes: gvg:HMPREF0421_20579 or gvg:HMPREF0421_20243

24. R05617_c
   14 Farnesylfarnesylgeraniol + 37 1-4-Dihydroxy-2-naphthoate <-> 27 CO2 + 14 PPi + 135 H+ + 47 2dmmq7  (cytosol)
   Genes: gvh:HMPREF9231_0993

25. O3-Acetyl-L-serine acetate-lyase (adding hydrogen sulfide), EC 2.5.1.47, 2.5.1.49
   H2S2O3 + O-Acetyl-L-serine + trdrd <-> Acetate + H+ + Sulfite + L-Cysteine + trdox  (cytosol)
   Genes: gvg:HMPREF0421_21031 or pfla:Pflav_073950

26. Citrate Oxaloacetate-Lyase (Forming Acetate From The Pro-S Carboxymethyl Group Of Citrate), EC 4.1.3.6
   Citrate <-> Acetate + Oxaloacetate  (cytosol)

27. Amp,Sulfite:Thioredoxin-Disulfide Oxidoreductase(Adenosine-5'-Phosphosulfate-Forming), EC 1.8.4.10
   APS + trdrd <-> AMP + H+ + Sulfite + trdox  (cytosol)

28. Hydrogen Sulfide Nadp Oxidoreductase
   3 H2O + NADP + H2S <-> NADPH + 5 H+ + Sulfite  (cytosol)

29. biotin synthase (ala-L producing)
   L-Cysteine + Dethiobiotin -> L-Alanine + 2 H+ + BIOT  (cytosol)

30. ATP:N-acetyl-D-glucosamine 1-phosphotransferase, EC 2.7.1.162
   N-Acetyl-beta-D-glucosamine + ATP <-> 2-acetamido-2-deoxy-1-O-phosphonato-alpha-D-glucopyranose + ADP + H+  (cytosol)
   Genes: cgrn:4412665_01849 or mro:MROS_1678

31. Atp:L-Selenomethione S-Adenosyltransferase, EC 2.5.1.6
   H2O + ATP + Selenomethionine <-> Se-Adenosylselenomethionine + Phosphate + PPi + H+  (cytosol)
   Genes: gvh:HMPREF9231_0802

32. tRNA-guanine:queuine tRNA-ribosyltransferase, EC 2.4.2.29
   Base Q + tRNA guanine <-> tRNA queuine + Guanine  (cytosol)
   Genes: gvh:HMPREF9231_0066

33. CTP:tRNA cytidylyltransferase, EC 2.7.7.72
   tRNA with a 3' cytidine + CTP <-> tRNA with a 3' CC + PPi + H+  (cytosol)
   Genes: pwo:UX70_C0001G1001

34. ATP:tRNA adenylyltransferase, EC 2.7.7.72
   tRNA with a 3' CC + ATP <-> tRNA with a 3' CCA end + PPi + H+  (cytosol)
   Genes: pwo:UX70_C0001G1001

35. Se-Adenosylselenohomocysteine hydrolase, EC 3.3.1.1
   Se-Adenosylselenohomocysteine + H2O <-> Selenohomocysteine + Adenosine  (cytosol)
   Genes: gvh:HMPREF9231_1173

36. biotin carboxylase, EC 6.3.4.14
   ATP + H2CO3 + Holo-[carboxylase] <-> Carboxybiotin-carboxyl-carrier protein + ADP + Phosphate + H+  (cytosol)
   Genes: gvg:HMPREF0421_21230

37. Glucose 6-Phosphate Dehydrogenase (G6P-A), EC 1.1.1.49
   NADP + 6-O-phosphonato-alpha-D-glucopyranose <-> NADPH + H+ + 6-phospho-D-glucono-1-5-lactone  (cytosol)
   Genes: gvg:HMPREF0421_21326

38. Fructokinase, EC 2.7.1.1, 2.7.1.4
   ATP + D-Fructose <-> ADP + H+ + D-fructose-6-phosphate  (cytosol)
   Genes: gvh:HMPREF9231_0350

39. palmitoyl-UDP-glucosyltransferase (monoglucosyl)
   1,2-Diacyl-sn-glycerol dihexadecanoyl + UDP-glucose <-> Monoglucosyl-1,2 dipalmitoylglycerol + UDP  (cytosol)

40. palmitoyl-UDP-glucosyltransferase (diglucosyl)
   UDP-glucose + Monoglucosyl-1,2 dipalmitoylglycerol <-> Diglucosyl-1,2 dipalmitoylglycerol + UDP  (cytosol)

41. Lipid composition
   0.005 Phosphatidylglycerophosphate ditetradecanoyl + 0.005 Phosphatidylglycerophosphate dihexadecanoyl + 0.005 Phosphatidylglycerol dioctadecanoyl + 0.005 Diglucosyl-1,2 dipalmitoylglycerol + 0.005 Diglucosyl-1,2 dimyristoylglycerol + 0.005 Monoglucosyl-1,2 dipalmitoylglycerol + 0.005 Monoglucosyl-1,2 dimyristoylglycerol -> Lipid  (cytosol)

42. AcylCarrierProteinSynthase
   H2O + CoA -> Adenosine 3-5-bisphosphate + 2 H+ + Phosphopantetheine  (cytosol)

43. Ornithine Ketoacid Aminotransferase, EC 2.6.1.13
   Ornithine + p-hydroxyphenylpyruvate <-> L-Tyrosine + L-Glutamate5-semialdehyde  (cytosol)

44. Fatty acid oxidation (double bond on odd num. carbon), peroxisomal
   Tetradecenoyl-CoA + 6 H2O + 6 NAD + 5 O2 + 6 CoA <-> 6 NADH + 7 Acetyl-CoA + 5 H2O2 + 7 H+  (cytosol)

45. fatty acid oxidation (tetradecansoyl-CoA), peroxisomal
   Lignoceroyl-CoA + 3 H2O + 3 NAD + 3 O2 + 3 CoA <-> 3 NADH + 3 Acetyl-CoA + 3 H2O2 + 3 H+ + strcoa  (cytosol)

46. stearoyl-1-acylglycerol-3-phosphate O-acyltransferase, EC 2.3.1.51
   H+ + strcoa + 1-octadecanoyl-sn-glycerol 3-phosphate <-> CoA + 1,2-dioctadecanoyl-sn-glycerol 3-phosphate  (cytosol)

47. cardiolipin hydrolase (periplasm, n-C18:0)
   cardiolipin tetraoctadecanoyl + H2O <-> 1,2-dioctadecanoyl-sn-glycerol 3-phosphate + Phosphatidylglycerol dioctadecanoyl  (cytosol)

48. cardiolipin synthase (periplasmic, n-C18:0)
   2 Phosphatidylglycerol dioctadecanoyl <-> Glycerol + cardiolipin tetraoctadecanoyl  (cytosol)

49. UDP-N-acetylmuramate:L-alanyl-gamma-D-glutamyl-meso-diaminopimelate-D-alanine ligase
   L-alanine-D-glutamate-meso-2,6-diaminoheptanedioate-D-alanine + ATP + UDP-MurNAc <-> UDP-N-acetylmuramoyl-L-alanyl-D-gamma-glutamyl-meso-2,6-diaminopimelate-D-alanine + ADP + Phosphate + H+  (cytosol)

50. UDP-N-acetylmuramoyl-L-alanyl-D-gamma-glutamyl-meso-2,6-diaminopimelate-D-alanine L,D-carboxypeptidase
   UDP-N-acetylmuramoyl-L-alanyl-D-gamma-glutamyl-meso-2,6-diaminopimelate-D-alanine + H2O <-> D-Alanine + UDP-N-acetylmuramoyl-L-alanyl-D-gamma-glutamyl-meso-2-6-diaminopimelate  (cytosol)

51. UTP:Sedoheptulose 7-phosphate 1-phosphotransferase, EC 2.7.1.11
   UTP + Sedoheptulose7-phosphate <-> UDP + H+ + Sedoheptulose 1,7-bisphosphate  (cytosol)

52. protoporphyrinogen oxidase anaerobic
   ProtoporphyrinogenIX <-> 6 H+ + Protoporphyrin  (cytosol)

53. Protoporphyrinogen oxidase, EC 1.3.3.4
   3 O2 + 6 H+ + ProtoporphyrinogenIX <-> 6 H2O + Protoporphyrin  (cytosol)

54. myristoyl-UDP-glucosyltransferase (monoglucosyl)
   1,2-Diacyl-sn-glycerol ditetradecanoyl + UDP-glucose <-> UDP + Monoglucosyl-1,2 dimyristoylglycerol  (cytosol)

55. myristoyl-UDP-glucosyltransferase (diglucosyl)
   Monoglucosyl-1,2 dimyristoylglycerol + UDP-glucose <-> Diglucosyl-1,2 dimyristoylglycerol + UDP  (cytosol)

56. DNA replication
   dATP + 0.5 dCTP + TTP + 0.5 dGTP + 4 ATP + H2O -> DNA replication + 4 ADP + 4 Phosphate + PPi  (cytosol)

57. CDP-Diacylglycerol pyrophostatase (n-C16:0), EC 3.6.1.26
   CDP-1,2-dihexadecanoylglycerol + H2O <-> CMP + H+ + 1,2-dihexadecanoyl-sn-glycerol 3-phosphate  (cytosol)

58. palmitoyl-1-acylglycerol-3-phosphate O-acyltransferase, EC 2.3.1.51
   1-hexadecanoyl-sn-glycerol 3-phosphate + Palmitoyl-CoA <-> 1,2-dihexadecanoyl-sn-glycerol 3-phosphate + CoA  (cytosol)

59. diacylglycerol kinase (n-C16:0), EC 2.7.1.107
   ATP + 1,2-Diacyl-sn-glycerol dihexadecanoyl <-> ADP + 1,2-dihexadecanoyl-sn-glycerol 3-phosphate  (cytosol)

60. Decaprenyl diphosphate synthase
   7 Isopentenyldiphosphate + Farnesyldiphosphate <-> (E,E,E,E,E,E,E,Z,Z) Decaprenyl diphosphate + 7 PPi + 7 H+  (cytosol)

61. undecaprenyl-diphosphate synthase
   (E,E,E,E,E,E,E,Z,Z) Decaprenyl diphosphate + Isopentenyldiphosphate <-> PPi + H+ + Bactoprenyl diphosphate  (cytosol)

62. L-Aspartate:ammonia ligase (ADP-forming), EC 6.3.1.4
   ATP + NH3 + L-Aspartate -> L-Asparagine + ADP + Phosphate + H+  (cytosol)

63. (E)-Octaprenyl-Diphosphate:Isopentenyl-Diphosphate Octaprenyltranstransferase, EC 2.5.1.-, 2.5.1.84, 2.5.1.85
   Isopentenyldiphosphate + Farnesylfarnesylgeraniol -> Solanesyl diphosphate + PPi + H+  (cytosol)

64. OPPSYN-RXN, EC 2.5.1.-
   Isopentenyldiphosphate + Solanesyl diphosphate -> (2E,6E,10E,14E,18E,22E,26E,30E,34E)-3,7,11,15,19,23,27,31,35,39-decamethyltetraconta-2,6,10,14,18,22,26,30,34,38-decaen-1-yl diphosphate + PPi + H+  (cytosol)

65. undecaprenyl-diphosphate synthase
   Isopentenyldiphosphate + (2E,6E,10E,14E,18E,22E,26E,30E,34E)-3,7,11,15,19,23,27,31,35,39-decamethyltetraconta-2,6,10,14,18,22,26,30,34,38-decaen-1-yl diphosphate -> PPi + H+ + Bactoprenyl diphosphate  (cytosol)

66. CTP:D-fructose-6-phosphate 1-phosphotransferase, EC 2.7.1.11
   CTP + 6-O-phosphonato-beta-D-fructofuranose <-> 1,6-di-O-phosphonato-beta-D-fructofuranose + H+ + CDP  (cytosol)

67. Aldehyde Dehydrogenase [Nad(P)+], EC 1.2.1.3, 1.2.1.5
   NADH + octanoate -> alpha-Tolualdehyde + H2O + NAD + 6 H+  (cytosol)

68. CDP-Diacylglycerol pyrophostatase (n-C14:0), EC 3.6.1.26
   CDP-1,2-ditetradecanoylglycerol + H2O <-> CMP + H+ + 1,2-ditetradecanoyl-sn-glycerol 3-phosphate  (cytosol)

69. 1-tetradecanoyl-sn-glycerol 3-phosphate O-acyltransferase (n-C14:0), EC 2.3.1.51
   1-tetradecanoyl-sn-glycerol 3-phosphate + H+ + Myristoyl-ACP <-> 1,2-ditetradecanoyl-sn-glycerol 3-phosphate + ACP  (cytosol)

70. acyl-[acyl-carrier-protein] synthetase  (n-C8:0), EC 6.2.1.20, 6.2.1.47
   octanoate + ATP + ACP <-> PPi + AMP + H+ + Octanoyl-ACP  (cytosol)

71. glycerol-3-phosphate acyltransferase (C14:0), EC 2.3.1.15
   Glycerol-3-phosphate + Myristoyl-ACP <-> ACP + 1-tetradecanoyl-sn-glycerol 3-phosphate  (cytosol)

72. diacylglycerol kinase (n-C14:0), EC 2.7.1.107
   ATP + 1,2-Diacyl-sn-glycerol ditetradecanoyl <-> ADP + 1,2-ditetradecanoyl-sn-glycerol 3-phosphate  (cytosol)

73. Phosphatidylglycerol synthase (n-C16:0), EC 2.7.8.5
   Glycerol-3-phosphate + CDP-1,2-dihexadecanoylglycerol <-> Phosphatidylglycerophosphate dihexadecanoyl + CMP  (cytosol)

74. 5',5'''-P-1,P-4-tetraphosphate phosphorylase
   ADP + GTP + H+ <-> H2O + Phosphate + AppppA  (cytosol)

75. Teichoic acid biosynthesis
   N-Acetyl-beta-D-mannosaminyl-1,4-N-acetyl-D- glucosaminyldiphosphoundecaprenol + CDPglycerol -> CMP + Teichoic acid  (cytosol)

76. Gram positive cell wall biosynthesis
   0.05 Teichoic acid + 1.5 generic peptidoglycan (mass) -> Cell Wall polymer  (cytosol)

77. Nicotinate Nucleotide Pyrophosphate Phosphoribosyltransferase Carboxylating
   3 Quinolinate + H+ + 5 PRPP -> 6 PPi + 13 CO + 3 Nicotinate ribonucleotide  (cytosol)

78. Sodium Pump, EC 3.6.3.9, 7.2.2.l
   H2O [extracellular] + ATP [cytosol] + 2 K+ [extracellular] + 3 Na+ [extracellular] <-> ADP [cytosol] + Phosphate [cytosol] + H+ [cytosol] + 2 K+ [cytosol] + 3 Na+ [cytosol]

79. fatty-acid--CoA ligase (n-C24:0), peroxisomal
   ATP + CoA + tetracosanoate -> Lignoceroyl-CoA + PPi + AMP + H+  (cytosol)

80. RNA transcription
   0.5 CTP + 0.5 UTP + 2 ATP + 0.5 GTP + H2O -> RNA transcription + 2 ADP + 2 Phosphate + PPi  (cytosol)

81. Phosphatidylglycerol synthase (n-C14:0), EC 2.7.8.5
   Glycerol-3-phosphate + CDP-1,2-ditetradecanoylglycerol <-> Phosphatidylglycerophosphate ditetradecanoyl + CMP  (cytosol)

82. aminopeptidase (pro-gly), EC 3.4.11.2
   L-Prolinylglycine + H2O -> Glycine + 2 H+ + L-Proline  (cytosol)

83. Peptidoglycan synthesis
   Undecaprenyl-diphospho-N-acetylmuramoyl-(N-acetylglucosamine)-L-alanyl-gamma-D-glutamyl-L-lysyl-D-alanyl-D-alanine + Undecaprenyl-diphospho-N-acetylmuramoyl--N-acetylglucosamine-L-ala-D-glu-meso-2-6-diaminopimeloyl-D-ala-D-ala + 4 ATP + H2O -> generic peptidoglycan (mass) + Bactoprenyl diphosphate + 0.5 D-Alanine + 4 ADP + 4 Phosphate  (cytosol)

84. Glycerol-3-Phosphate: Acyl-Coa Acyltransferase (16:0), EC 2.3.1.15
   H+ + Glycerol-3-phosphate + Palmitoyl-CoA <-> CoA + 1-hexadecanoyl-sn-glycerol 3-phosphate  (cytosol)

85. rxn40643_c, EC 1.14.14.47
   3 Reduced-flavodoxins + 4 O2 + 2 L-Arginine + 4 H+ <-> 2 NO + 3 Oxidized-flavodoxins + 4 H2O + 2 Citrulline  (cytosol)

86. rxn41785_c, EC 1.17.1.11
   2 Oxidized-ferredoxins + NAD + 2 Formate <-> 2 Reduced-ferredoxins + NADH + 2 CO2 + H+  (cytosol)

87. rxn41598_c, EC 1.18.6.2
   40 H2O + 40 ATP + N2 + 12 Reduced-ferredoxins <-> 40 ADP + 40 Phosphate + 2 NH3 + 26 H+ + 3 H2 + 12 Oxidized-ferredoxins  (cytosol)

88. nitrogenase
   32 H2O + 32 ATP + N2 + 8 ferredoxin (reduced) 2[4Fe-4S] <-> 32 ADP + 32 Phosphate + 2 NH3 + 22 H+ + H2 + 8 ferredoxin (oxidized) 2[4Fe-4S]  (cytosol)

89. indolepyruvate ferredoxin oxidoreductase (phenylpyvurate)
   2 ferredoxin (oxidized) 2[4Fe-4S] + CoA + Phenylpyruvate <-> 2 ferredoxin (reduced) 2[4Fe-4S] + CO2 + H+ + Phenylacetyl-CoA  (cytosol)